One subsystem of Path2Models BMID000000142320, a genome-scale metabolic model of Bdellovibrio bacteriovorus str. Tiberius: 9 reactions and 11 genes.
The model assigns no subsystems; reactions are grouped by the KEGG pathway of their KEGG reaction, so a group may be only a fragment of its pathway. Arrows are two-way because the pipeline did not curate directions.

1. (S)-3-Hydroxybutanoyl-CoA:NAD+ oxidoreductase, EC 1.1.1.157, 1.1.1.211, 1.1.1.35
   H(+) + NADH(2-) + acetoacetyl-CoA(4-) ⇌ (S)-3-hydroxybutanoyl-CoA(4-) + NAD(+)  (intracellular)
   Genes: Bdt_1811 or Bdt_1823

2. (S)-3-Hydroxybutanoyl-CoA hydro-lyase, EC 4.2.1.-, 4.2.1.116, 4.2.1.17, 4.2.1.55
   H2O + crotonoyl-CoA(4-) ⇌ (S)-3-hydroxybutanoyl-CoA(4-)  (intracellular)
   Genes: Bdt_1811 or Bdt_1824

3. Butanoyl-CoA:(acceptor) 2,3-oxidoreductase, EC 1.3.1.44, 1.3.8.1, 1.3.99.2
   H(+) + NADH(2-) + crotonoyl-CoA(4-) ⇌ butanoyl-CoA + NAD(+)  (intracellular)
   Genes: Bdt_2138

4. Acetyl-CoA:acetyl-CoA C-acetyltransferase, EC 2.3.1.16, 2.3.1.9
   CoA + acetoacetyl-CoA(4-) ⇌ 2 acetyl-CoA(4-)  (intracellular)
   Genes: Bdt_2033 or Bdt_2056

5. 2-Oxoadipate:lipoamde 2-oxidoreductase(decarboxylating and acceptor-succinylating), EC 1.2.4.2
   2 H(+) + 2-oxoadipate(2-) + Enzyme N6-(lipoyl)lysine ⇌ CO(2) + [Dihydrolipoyllysine-residue succinyltransferase] S-glutaryldihydrolipoyllysine  (intracellular)
   Genes: Bdt_2647

6. Glutaryl-CoA:dihydrolipoamide S-succinyltransferase, EC 2.3.1.61
   dihydrolipoylprotein + glutaryl-CoA(5-) ⇌ CoA + [Dihydrolipoyllysine-residue succinyltransferase] S-glutaryldihydrolipoyllysine  (intracellular)
   Genes: Bdt_2648

7. L-lysine,NADPH:oxygen oxidoreductase (6-hydroxylating), EC 1.14.13.59
   H2O + N(6)-hydroxy-L-lysine zwitterion + NADP(+) ⇌ dioxygen + NADPH + L-lysinium(1+)  (intracellular)
   Genes: Bdt_1566

8. N2-citryl-N6-acetyl-N6-hydroxy-L-lysine:N6-acetyl-N6-hydroxy-L-lysine ligase (AMP-forming), EC 6.3.2.39
   H(+) + diphosphate(3-) + AMP + aerobactin ⇌ N(6)-acetyl-N(6)-hydroxy-L-lysine zwitterion + ATP + N(2)-citryl-N(6)-acetyl-N(6)-hydroxylysine  (intracellular)
   Genes: Bdt_1567

9. citrate:N6-acetyl-N6-hydroxy-L-lysine ligase (AMP-forming), EC 6.3.2.38
   H(+) + diphosphate(3-) + AMP + N(2)-citryl-N(6)-acetyl-N(6)-hydroxylysine ⇌ citrate + N(6)-acetyl-N(6)-hydroxy-L-lysine zwitterion + ATP  (intracellular)
   Genes: Bdt_1569

Genes: Bdt_1811, Bdt_1823, Bdt_1824, Bdt_2033, Bdt_2056, Bdt_2647, Bdt_1569, Bdt_1566, Bdt_2648, Bdt_1567, Bdt_2138

Subsystem: Lysine degradation